One subsystem of output_orthofinder_from_LF82 (PaulineGHG/aucomana), a genome-scale metabolic model of an organism or community that the file does not name: 5 reactions and 7 genes.

- AMP + H2O => adenosine + phosphate in the cytosol. 5'-nucleotidase yfbR, encoded by (EC042_2532) or (EC042_4870).
- adenosine + H+ + H2O => inosine + ammonium in the cytosol. adenosine deaminase, encoded by EC042_1791.
- inosine + phosphate <=> hypoxanthine + α-D-ribose-1-phosphate in the cytosol. Purine nucleoside phosphorylase deoD-type, encoded by EC042_4881.
- hypoxanthine + NAD+ + H2O => xanthine + NADH + H+ in the cytosol. Xanthine dehydrogenase, encoded by (EC042_3077) or (EC042_3079) or (EC042_3078).
- xanthine + H2O + NAD+ <=> urate + NADH + H+ in the cytosol. Xanthine dehydrogenase, encoded by (EC042_3077) or (EC042_3079) or (EC042_3078).

Genes: EC042_1791, EC042_2532, EC042_4870, EC042_4881, EC042_3077, EC042_3079, EC042_3078

Subsystem: adenosine nucleotides degradation II